Pentose phosphate pathway in Escherichia coli KTE51
Subsystem of AGORA2 Escherichia coli KTE51, a genome-scale metabolic model of Escherichia coli KTE51, version 2.01. It holds 30 reactions and 44 genes.

1. 5-dehydro-D-gluconate reductase (5DGLCNR), EC 1.1.1.69
   5-Dehydro-D-gluconate + H+ + NADPH <-> D-gluconate + NADP+  (cytosol)
   Genes: A1SA_RS14895 or WP_000998695.1
   MetaNetX MNXR7181

2. Gluconate dehydratase (GLCND), EC 4.2.1.39
   D-gluconate -> 2-Dehydro-3-deoxy-D-gluconate + H2O  (cytosol)
   Genes: WP_001554526.1
   MetaNetX MNXR7637

3. gluconokinase (GNK), EC 2.7.1.12
   ATP + D-gluconate -> 6-Phospho-D-gluconate + ADP + H+  (cytosol)
   Genes: (A1SA_RS14885 or A1SA_RS19255 or WP_000108330.1) or (A1SA_RS14885 or A1SA_RS19255 or WP_000108330.1)
   Rhea 19436; KEGG R01737; MetaNetX MNXR100390

4. 6-phosphogluconate dehydratase (EDD), EC 4.2.1.12
   6-Phospho-D-gluconate -> 2-Dehydro-3-deoxy-D-gluconate 6-phosphate + H2O  (cytosol)
   Genes: 1182658.3.2755_2.peg
   MetaNetX MNXR1874

5. 2-dehydro-3-deoxy-phosphogluconate aldolase (EDA), EC 4.1.2.14
   2-Dehydro-3-deoxy-D-gluconate 6-phosphate -> Glyceraldehyde 3-phosphate + Pyruvate  (cytosol)

6. 2-Deoxy-D-ribose-5-phosphate acetaldehyde-lyase (DRPAr), EC 4.1.2.4
   2-deoxy-D-ribose 5-phosphate(2-) <-> Acetaldehyde + Glyceraldehyde 3-phosphate  (cytosol)
   Genes: A1SA_RS14260
   MetaNetX MNXR50871

7. Transaldolase (TALA), EC 2.2.1.2
   Glyceraldehyde 3-phosphate + Sedoheptulose 7-phosphate <-> D-Erythrose 4-phosphate + D-Fructose 6-phosphate  (cytosol)
   Genes: 1182658.3.3412_41.peg or 1182658.3.618_41.peg
   KEGG R01827; MetaNetX MNXR104715

8. Sedoheptulose 1,7-bisphosphate D-glyceraldehyde-3-phosphate-lyase (FBA3), EC 4.1.2.13
   Sedoheptulose 1,7-bisphosphate <-> Dihydroxyacetone phosphate + D-Erythrose 4-phosphate  (cytosol)
   Genes: (A1SA_RS26595 or A1SA_RS22255) or A1SA_RS02805 or WP_000440781.1
   MetaNetX MNXR2186

9. Transketolase (TKT2), EC 2.2.1.1
   D-Erythrose 4-phosphate + D-xylulose 5-phosphate(2-) <-> D-Fructose 6-phosphate + Glyceraldehyde 3-phosphate  (cytosol)
   Genes: 1182658.3.3413_42.peg or 1182658.3.3877_42.peg
   KEGG R01830; MetaNetX MNXR104869

10. D-xylulose-5-phosphate:thiamin diphosphate glycolaldehydetransferase (TDPGAT)
   H+ + Thiamine diphosphate + D-xylulose 5-phosphate(2-) <-> alpha,beta-Dihydroxyethyl-ThDP + Glyceraldehyde 3-phosphate  (cytosol)
   Genes: WP_000006797.1

11. Transketolase (TKT1), EC 2.2.1.1
   alpha-D-Ribose 5-phosphate + D-xylulose 5-phosphate(2-) <-> Glyceraldehyde 3-phosphate + Sedoheptulose 7-phosphate  (cytosol)
   Genes: 1182658.3.3413_42.peg or 1182658.3.3877_42.peg
   MetaNetX MNXR104868

12. ATPSedoheptulose 7-phosphate 1-phosphotransferase (PFK_3), EC 2.7.1.11
   ATP + Sedoheptulose 7-phosphate -> ADP + H+ + Sedoheptulose 1,7-bisphosphate  (cytosol)
   Genes: A1SA_RS16860
   MetaNetX MNXR4174

13. Phosphogluconate Dehydrogenase (GND), EC 1.1.1.351, 1.1.1.44
   6-Phospho-D-gluconate + NADP+ -> CO2 + NADPH + D-ribulose 5-phosphate(2-)  (cytosol)
   Genes: 1182658.3.2959_18.peg
   Rhea 10119; KEGG R01528; MetaNetX MNXR100389

14. Ribulose 5-Phosphate 3-Epimerase (RPE), EC 5.1.3.1
   D-ribulose 5-phosphate(2-) <-> D-xylulose 5-phosphate(2-)  (cytosol)
   Genes: A1SA_RS19495 or WP_000816280.1
   KEGG R01529; MetaNetX MNXR104083

15. Ribose-5-Phosphate Isomerase (RPI), EC 5.3.1.6
   alpha-D-Ribose 5-phosphate <-> D-ribulose 5-phosphate(2-)  (cytosol)
   MetaNetX MNXR104084

16. Deoxyribokinase (DRBK), EC 2.7.1.15
   ATP + 2-deoxy-D-ribose -> 2-deoxy-D-ribose 5-phosphate(2-) + ADP + H+  (cytosol)
   Genes: WP_000621656.1 or A1SA_RS17625 or WP_001300603.1
   Rhea 30874; KEGG R02750; MetaNetX MNXR97781

17. 2-Deoxy-D-Ribose 1-Phosphate 1, 5-Phosphomutase Ec:5.4.2.7 (r0570)
   2-Deoxy-D-ribose 1-phosphate <-> 2-deoxy-D-ribose 5-phosphate(2-)  (cytosol)
   Genes: (WP_000090611.1 or WP_000816471.1 or A1SA_RS14250) or A1SA_RS15490
   MetaNetX MNXR4396

18. glucose 6-phosphate dehydrogenase (G6PDH2)
   D-Glucose 6-phosphate + NADP+ -> 6-phospho-D-glucono-1,5-lactone + H+ + NADPH  (cytosol)
   Genes: WP_000301727.1 or A1SA_RS04010

19. 6-Phosphogluconolactonase (PGL), EC 3.1.1.31
   6-phospho-D-glucono-1,5-lactone + H2O -> 6-Phospho-D-gluconate + H+  (cytosol)
   Genes: 1182658.3.1348_32.peg
   Rhea 12559; KEGG R02035; MetaNetX MNXR102539

20. Glucose dehydrogenase (ubiquinone-8 as acceptor), periplasmatic (GLCDepp)
   D-glucose [periplasm] + H2O [periplasm] + Ubiquinone-8 [cytosol] -> D-gluconate [periplasm] + H+ [periplasm] + Ubiquinol-8 [cytosol]

21. D-glucose:ubiquinone oxidoreductase (GLUORi)
   D-glucose + Ubiquinone-8 -> Gluconolactone + Ubiquinol-8  (cytosol)
   Genes: WP_001306211.1

22. ATP:Sedoheptulose 1-Phosphotransferase (HMR_9800), EC 2.7.1.3
   Sedoheptulose + ATP <-> Sedoheptulose 1-phosphate + ADP + H+  (cytosol)
   Genes: A1SA_RS16580
   KEGG R03819

23. L-idonate 5-dehydrogenase (IDOND), EC 1.1.1.264
   5-Dehydro-D-gluconate + H+ + NADH <-> L-Idonate + NAD+  (cytosol)
   Genes: (A1SA_RS14890 or WP_001197411.1) or (WP_001197411.1 or A1SA_RS14890)
   MetaNetX MNXR21918

24. L-indonate 5-dehydrogenase (NADP) (IDOND2), EC 1.1.1.264
   5-Dehydro-D-gluconate + H+ + NADPH -> L-Idonate + NADP+  (cytosol)
   Genes: (A1SA_RS14890 or WP_001197411.1) or (A1SA_RS14890 or WP_001197411.1)
   MetaNetX MNXR6719

25. Phosphopentomutase (PPM), EC 5.4.2.-, 5.4.2.2, 5.4.2.7
   alpha-D-Ribose 1-phosphate <-> alpha-D-Ribose 5-phosphate  (cytosol)
   Genes: (WP_000816471.1 or WP_000090611.1 or A1SA_RS14250) or (A1SA_RS06365 or WP_000775794.1) or A1SA_RS15490
   MetaNetX MNXR103115

26. Phosphoribosylpyrophosphate Synthetase (PRPPS), EC 2.7.6.1
   ATP + alpha-D-Ribose 5-phosphate <-> AMP + H+ + 5-Phospho-alpha-D-ribose 1-diphosphate  (cytosol)
   Genes: A1SA_RS07630 or WP_001298109.1
   MetaNetX MNXR103215

27. Ribokinase (RBK), EC 2.7.1.15
   ATP + D-ribose -> ADP + H+ + alpha-D-Ribose 5-phosphate  (cytosol)
   Genes: WP_001300603.1 or WP_000621656.1 or A1SA_RS17625
   MetaNetX MNXR103431

28. D-Ribulokinase (RBK_D), EC 2.7.1.47
   ATP + D-ribulose -> ADP + H+ + D-ribulose 5-phosphate(2-)  (cytosol)
   Genes: (WP_000951855.1 or A1SA_RS13850) or (A1SA_RS02770 or WP_001195564.1)

29. L-ribulokinase (L-ribulose) (RBK_L1), EC 2.7.1.16
   ATP + L-Ribulose -> ADP + H+ + L-Ribulose 5-phosphate  (cytosol)
   Genes: A1SA_RS13850 or WP_000951855.1
   MetaNetX MNXR5448

30. Xylulokinase (XYLK), EC 2.7.1.17
   ATP + D-xylulose -> ADP + H+ + D-xylulose 5-phosphate(2-)  (cytosol)
   Genes: A1SA_RS18570
   KEGG R01639; MetaNetX MNXR105255

Genes: A1SA_RS14895, WP_000998695.1, WP_000621656.1, A1SA_RS17625, WP_001300603.1, A1SA_RS14260, 1182658.3.2755_2.peg, A1SA_RS26595, A1SA_RS22255, A1SA_RS02805, WP_000440781.1, WP_000301727.1, A1SA_RS04010, WP_001554526.1, WP_001306211.1, 1182658.3.2959_18.peg, A1SA_RS14885, A1SA_RS19255, WP_000108330.1, A1SA_RS16580, A1SA_RS14890, WP_001197411.1, A1SA_RS16860, 1182658.3.1348_32.peg, WP_000816471.1, WP_000090611.1, A1SA_RS14250, A1SA_RS06365, WP_000775794.1, A1SA_RS15490, A1SA_RS07630, WP_001298109.1, WP_000951855.1, A1SA_RS13850, A1SA_RS02770, WP_001195564.1, A1SA_RS19495, WP_000816280.1, 1182658.3.3412_41.peg, 1182658.3.618_41.peg, WP_000006797.1, 1182658.3.3413_42.peg, 1182658.3.3877_42.peg, A1SA_RS18570